bin8.mdl (vicru93/Community-scale-metabolic-modelling-in-AD): Pyruvate metabolism
Organism: an organism or community that the file does not name
3 reactions and 6 genes.
The model file names no subsystems; reactions are grouped by the subsystem or pathway that their identifiers have in BiGG, VMH, KEGG or MetaCyc, so a group may be only a fragment of its pathway.

reaction | equation | compartment | EC | gene rule | PMID
(S)-Malate:NADP+ oxidoreductase(oxaloacetate-decarboxylating) | NADP + L-Malate → NADPH + CO2 + Pyruvate | cytosol | 1.1.1.40 | bin8_SPAdes_re-assembly_contigs.fa_assembly.RAST.CDS.1420_mRNA and bin8_SPAdes_re-assembly_contigs.fa_assembly.RAST.CDS.1420 | -
ATP:pyruvate,phosphate phosphotransferase | ATP + Phosphate + Pyruvate → PPi + AMP + Phosphoenolpyruvate + 2 H+ | cytosol | 2.7.9.1 | bin8_SPAdes_re-assembly_contigs.fa_assembly.RAST.CDS.619 and bin8_SPAdes_re-assembly_contigs.fa_assembly.RAST.CDS.59_mRNA and bin8_SPAdes_re-assembly_contigs.fa_assembly.RAST.CDS.619_mRNA and bin8_SPAdes_re-assembly_contigs.fa_assembly.RAST.CDS.59 | -
(R)-Lactate:NAD+ oxidoreductase | NAD + D-Lactate → NADH + Pyruvate + H+ | cytosol | 1.1.1.28 | - | -

Genes: bin8_SPAdes_re-assembly_contigs.fa_assembly.RAST.CDS.619, bin8_SPAdes_re-assembly_contigs.fa_assembly.RAST.CDS.59_mRNA, bin8_SPAdes_re-assembly_contigs.fa_assembly.RAST.CDS.619_mRNA, bin8_SPAdes_re-assembly_contigs.fa_assembly.RAST.CDS.59, bin8_SPAdes_re-assembly_contigs.fa_assembly.RAST.CDS.1420_mRNA, bin8_SPAdes_re-assembly_contigs.fa_assembly.RAST.CDS.1420